Lipids in an organism or community that the file does not name
Subsystem of GCF_964251365.1 (pascalaldo/bigg_models_data), a genome-scale metabolic model of an organism or community that the file does not name. It holds 4 reactions and 5 genes.
The model file names no subsystems; reactions are grouped by the subsystem or pathway that their identifiers have in BiGG, VMH, KEGG or MetaCyc, so a group may be only a fragment of its pathway.

reaction | equation | compartment | EC | gene rule | PMID
ACACT5r_1: Acetyl CoA C acyltransferase  decanoyl CoA | Acetyl-CoA + Decanoyl CoA <=> 3-Oxododecanoyl-CoA + CoA | cytosol | 2.3.1.16 | - | -
ACOAD4_1: Acyl CoA dehydrogenase  decanoyl CoA | Decanoyl CoA + NAD+ <=> Trans-Dec-2-enoyl-CoA + H+ + NADH | cytosol | 1.3.99.3 | CLOINNGCF_964251365_08870 | -
ACOAD7: Acyl-CoA dehydrogenase (hexadecanoyl-CoA) | NAD+ + Palmitoyl-CoA (n-C16:0CoA) <=> H+ + Trans-Hexadec-2-enoyl-CoA + NADH | cytosol | - | CLOINNGCF_964251365_08870 | -
KAS2: B-ketoacyl synthetase (n-C14:0) | Acetyl-CoA + 17 H+ + 6 Malonyl CoA + 12 NADPH => 6 CO2 + 7 CoA + 5 H2O + 12 NADP+ + Tetradecanoate (n-C14:0) | cytosol | 2.3.1.41 | (CLOINNGCF_964251365_03690 and CLOINNGCF_964251365_03695 and CLOINNGCF_964251365_03700) or (CLOINNGCF_964251365_03685 and CLOINNGCF_964251365_03690 and CLOINNGCF_964251365_03695 and CLOINNGCF_964251365_03700) | -